One subsystem of B_producta (DriesClose/Validation-PaRMMoSaHN), a genome-scale metabolic model of an organism or community that the file does not name: 9 reactions and 7 genes.

1. Amylomaltase (maltotriose), EC 2.4.1.25, 2.4.1.3
   Maltose + Amylotriose <=> D-Glucose + Maltotetraose  (cytosol)
   Genes: OCPOBL_01480 or OCPOBL_12160 or OCPOBL_20010 or OCPOBL_22985

2. Amylomaltase (maltotetraose), EC 2.4.1.25, 2.4.1.3
   Maltose + Maltotetraose <=> D-Glucose + Maltopentaose  (cytosol)
   Genes: OCPOBL_01480 or OCPOBL_12160 or OCPOBL_20010 or OCPOBL_22985

3. Amylomaltase (maltopentaose), EC 2.4.1.25, 2.4.1.3
   Maltose + Maltopentaose <=> D-Glucose + Maltohexaose  (cytosol)
   Genes: OCPOBL_01480 or OCPOBL_12160 or OCPOBL_20010 or OCPOBL_22985

4. Amylomaltase (maltohexaose), EC 2.4.1.25, 2.4.1.3
   Maltose + Maltohexaose <=> D-Glucose + Maltoheptaose  (cytosol)
   Genes: OCPOBL_01480 or OCPOBL_12160 or OCPOBL_20010 or OCPOBL_22985

5. alpha or beta glcosidase (acting on maltotridecaose), EC 3.2.1.1
   6 H2O + Maltotridecaose-e0 => D-Glucose + 6 Maltose  (extracellular space)
   Genes: OCPOBL_04625 or OCPOBL_19905 or OCPOBL_20010 or OCPOBL_22985

6. alpha or beta glcosidase (acting on maltooctaose), EC 3.2.1.1
   3 H2O + Maltooctaose-e0 => 4 Maltose  (extracellular space)
   Genes: OCPOBL_04625 or OCPOBL_19905 or OCPOBL_20010 or OCPOBL_22985

7. alpha or beta glcosidase (acting on maltohexose), EC 3.2.1.1
   2 H2O + Maltohexaose-e0 => 3 Maltose  (extracellular space)
   Genes: OCPOBL_04625 or OCPOBL_19905 or OCPOBL_20010 or OCPOBL_22985

8. alpha or beta glcosidase (acting on maltoundecaose), EC 3.2.1.1
   5 H2O + Maltoundecaose-e0 => D-Glucose + 5 Maltose  (extracellular space)
   Genes: OCPOBL_04625 or OCPOBL_19905 or OCPOBL_20010 or OCPOBL_22985

9. debranching enzyme, glycogen α-1,6-glucanohydrolase, EC 3.2.1.68
   H2O + Glycogen => Maltose + Amylotriose  (extracellular space)
   Genes: OCPOBL_10205

Genes: OCPOBL_01480, OCPOBL_12160, OCPOBL_20010, OCPOBL_22985, OCPOBL_04625, OCPOBL_19905, OCPOBL_10205

Subsystem: starch degradation II